One subsystem of Path2Models BMID000000140452, a genome-scale metabolic model of Salmonella agona (strain SL483): 8 reactions and 9 genes.
The model assigns no subsystems; reactions are grouped by the KEGG pathway of their KEGG reaction, so a group may be only a fragment of its pathway. Arrows are two-way because the pipeline did not curate directions.

- H2O + crotonoyl-CoA(4-) ⇌ (S)-3-hydroxybutanoyl-CoA(4-) in the intracellular. (S)-3-Hydroxybutanoyl-CoA hydro-lyase (EC 4.2.1.-, 4.2.1.116, 4.2.1.17, 4.2.1.55), encoded by SeAg_B2528 or SeAg_B4213.
- H(+) + NADH(2-) + acetoacetyl-CoA(4-) ⇌ (S)-3-hydroxybutanoyl-CoA(4-) + NAD(+) in the intracellular. (S)-3-Hydroxybutanoyl-CoA:NAD+ oxidoreductase (EC 1.1.1.157, 1.1.1.211, 1.1.1.35), encoded by SeAg_B2528 or SeAg_B4213.
- CoA + 2-oxoadipate(2-) + NAD(+) ⇌ NADH(2-) + CO(2) + glutaryl-CoA(5-) in the intracellular. 2-oxoadipate dehydrogenase complex (EC 1.2.1.52, 1.2.4.2, 1.8.1.4, 2.3.1.61), encoded by SeAg_B0769.
- H(+) + 3-(indol-3-yl)pyruvate ⇌ CO(2) + indole-3-acetaldehyde in the intracellular. 3-(indol-3-yl)pyruvate carboxy-lyase [(2-indol-3-yl)acetaldehyde-forming] (EC 4.1.1.43, 4.1.1.74), encoded by SeAg_B2548.
- CoA + acetoacetyl-CoA(4-) ⇌ 2 acetyl-CoA(4-) in the intracellular. Acetyl-CoA:acetyl-CoA C-acetyltransferase (EC 2.3.1.16, 2.3.1.9), encoded by SeAg_B3171.
- 2 H(+) + 2 hydrogen peroxide + 2 superoxide + Cinnavalininate ⇌ 2 3-hydroxyanthranilate + 4 dioxygen in the intracellular. R02670 (EC 1.11.1.21, 1.11.1.6), encoded by SeAg_B1853 or SeAg_B4354.
- H2O + quinolinate(2-) ⇌ cis,cis-2-amino-3-(3-oxoprop-1-enyl)but-2-enedioate in the intracellular. R04293, no gene assigned.
- 2-oxoglutarate + L-tryptophan zwitterion ⇌ 3-(indol-3-yl)pyruvate + L-glutamate in the intracellular. L-Tryptophan:2-oxoglutarate aminotransferase (EC 2.6.1.27), encoded by MetaCyc_GH9O_2512_MONOMER or MetaCyc_GH9O_5222_MONOMER.

Subsystem: Tryptophan metabolism